Lactobacillus sp. UMNPBX13 (Tjmoutinho/Lactobacillus): Phenylalanine metabolism
Organism: Lactobacillus sp. UMNPBX13
3 reactions and 3 genes.
The model file names no subsystems; reactions are grouped by the subsystem or pathway that their identifiers have in BiGG, VMH, KEGG or MetaCyc, so a group may be only a fragment of its pathway.

- H2O + H+ + 2-Phenylacetamide ⇌ NH3 + PACT in the cytosol. 2-phenylacetamide amidohydrolase (EC 3.5.1.4), encoded by 2042034_._3_._peg_._821.
- NAD + CoA + Acetaldehyde ⇌ NADH + Acetyl-CoA + H+ in the cytosol. acetaldehyde:NAD+ oxidoreductase (CoA-acetylating) (EC 1.2.1.10), encoded by 2042034_._3_._peg_._1771.
- NAD + 4 H+ + (3S)-3-Hydroxyadipyl-CoA ⇌ NADH + 3-Oxoadipyl-CoA in the cytosol. (S)-3-hydroxyacyl-CoA:NAD+ oxidoreductase (EC 1.1.1.157, 1.1.1.35), encoded by 2042034_._3_._peg_._1197 or 2042034_._3_._peg_._1197.